Valine, leucine and isoleucine degradation in Burkholderia cenocepacia (strain MC0-3)
Subsystem of Path2Models BMID000000141051, a genome-scale metabolic model of Burkholderia cenocepacia (strain MC0-3). It holds 33 reactions and 69 genes.
The model assigns no subsystems; reactions are grouped by the KEGG pathway of their KEGG reaction, so a group may be only a fragment of its pathway. Arrows are two-way because the pipeline did not curate directions.

1. succinyl-CoA:acetoacetate CoA-transferase (MNXR3946_i), EC 2.8.3.5
   acetoacetate + succinyl-CoA(5-) <-> acetoacetyl-CoA(4-) + succinate(2-)  (intracellular)
   Genes: Bcenmc03_1443 or Bcenmc03_1444
   KEGG R00410

2. Acetyl-CoA:acetyl-CoA C-acetyltransferase (MNXR341_i), EC 2.3.1.16, 2.3.1.9
   CoA + acetoacetyl-CoA(4-) <-> 2 acetyl-CoA(4-)  (intracellular)
   Genes: Bcenmc03_0514 or Bcenmc03_1814 or Bcenmc03_1927 or Bcenmc03_2783 or Bcenmc03_6708 or Bcenmc03_6768 or Bcenmc03_6898
   KEGG R00238

3. (S)-3-hydroxy-3-methylglutaryl-CoA acetoacetate-lyase (acetyl-CoA-forming) (MNXR2984_i), EC 4.1.3.4
   acetoacetate + acetyl-CoA(4-) <-> (3S)-3-hydroxy-3-methylglutaryl-CoA(5-)  (intracellular)
   Genes: Bcenmc03_1664 or Bcenmc03_2980 or Bcenmc03_4804 or MetaCyc_GHD9_3054_MONOMER
   KEGG R01360

4. (S)-3-Hydroxy-3-methylglutaryl-CoA hydro-lyase (trans-3-methylglutaconyl-CoA-forming) (MNXR31881_i), EC 4.2.1.18
   H2O + 3-methylglutaconyl-CoA <-> (3S)-3-hydroxy-3-methylglutaryl-CoA(5-)  (intracellular)
   Genes: Bcenmc03_5034 or Bcenmc03_5776
   KEGG R02085

5. acetyl-CoA:propanoyl-CoA 2-C-acetyltransferase (MNXR342_i), EC 2.3.1.16, 2.3.1.9
   CoA + 2-methylacetoacetyl-CoA(4-) <-> acetyl-CoA(4-) + propionyl-CoA(4-)  (intracellular)
   Genes: Bcenmc03_2746
   KEGG R00927

6. (S)-Methylmalonate semialdehyde:NAD+ oxidoreductase (CoA-propanoylating) (MNXR3609_i), EC 1.2.1.27
   CoA + NAD(+) + (S)-methylmalonate semialdehyde <-> NADH(2-) + CO(2) + propionyl-CoA(4-)  (intracellular)
   Genes: Bcenmc03_1410 or Bcenmc03_3203 or Bcenmc03_3478 or Bcenmc03_5325
   KEGG R00935

7. R07603 (MNXR60447_i), EC 1.2.4.4
   2 H(+) + (S)-3-methyl-2-oxovalerate + Thiamine diphosphate <-> CO(2) + 2-Methyl-1-hydroxybutyl-TPP  (intracellular)
   Genes: Bcenmc03_1216 or Bcenmc03_1217 or Bcenmc03_1218 or Bcenmc03_1219 or Bcenmc03_1486 or Bcenmc03_2153
   KEGG R07603

8. R07604 (MNXR60448_i), EC 1.2.4.4
   H(+) + [Dihydrolipoyllysine-residue (2-methylpropanoyl)transferase] S-(2-methylbutanoyl)dihydrolipoyllysine + Thiamine diphosphate <-> 2-Methyl-1-hydroxybutyl-TPP + Enzyme N6-(lipoyl)lysine  (intracellular)
   Genes: Bcenmc03_1216 or Bcenmc03_1217 or Bcenmc03_1218 or Bcenmc03_1219 or Bcenmc03_1486 or Bcenmc03_2153
   KEGG R07604

9. enzyme N6-(dihydrolipoyl)lysine:NAD+ oxidoreductase (MNXR60456_i), EC 1.8.1.4
   H(+) + NADH(2-) + Enzyme N6-(lipoyl)lysine <-> dihydrolipoylprotein + NAD(+)  (intracellular)
   Genes: Bcenmc03_1219 or Bcenmc03_1486 or Bcenmc03_2153 or Bcenmc03_1484 or Bcenmc03_1485 or Bcenmc03_1216 or Bcenmc03_1217 or Bcenmc03_1218 or Bcenmc03_1861 or Bcenmc03_1862 or Bcenmc03_1863 or Bcenmc03_2154 or Bcenmc03_2155 or Bcenmc03_6874 or Bcenmc03_6875 or Bcenmc03_6877
   KEGG R07618

10. (S)-2-methylbutanoyl-CoA:enzyme N6-(dihydrolipoyl)lysine S-(2-methylbutanoyl)transferase (MNXR59455_i), EC 2.3.1.168
   dihydrolipoylprotein + 2-methylbutanoyl-CoA <-> CoA + [Dihydrolipoyllysine-residue (2-methylpropanoyl)transferase] S-(2-methylbutanoyl)dihydrolipoyllysine  (intracellular)
   Genes: Bcenmc03_1218 or Bcenmc03_1216 or Bcenmc03_1217 or Bcenmc03_1219 or Bcenmc03_1486 or Bcenmc03_2153
   KEGG R03174

11. 2-methylpropanoyl-CoA:enzyme N6-(dihydrolipoyl)lysine S-(2-methylpropanoyl)transferase (MNXR15106_i), EC 2.3.1.168
   dihydrolipoylprotein + isobutyryl-CoA <-> CoA + [Dihydrolipoyllysine-residue (2-methylpropanoyl)transferase] S-(2-methylpropanoyl)dihydrolipoyllysine  (intracellular)
   Genes: Bcenmc03_1218
   KEGG R02662

12. R07600 (MNXR60444_i), EC 1.2.4.4
   H(+) + [Dihydrolipoyllysine-residue (2-methylpropanoyl)transferase] S-(2-methylpropanoyl)dihydrolipoyllysine + Thiamine diphosphate <-> 2-Methyl-1-hydroxypropyl-TPP + Enzyme N6-(lipoyl)lysine  (intracellular)
   Genes: Bcenmc03_1216 or Bcenmc03_1217
   KEGG R07600

13. R07599 (MNXR60443_i), EC 1.2.4.4
   2 H(+) + 3-methyl-2-oxobutanoate + Thiamine diphosphate <-> CO(2) + 2-Methyl-1-hydroxypropyl-TPP  (intracellular)
   Genes: Bcenmc03_1216 or Bcenmc03_1217
   KEGG R07599

14. R07601 (MNXR60445_i), EC 1.2.4.4
   2 H(+) + 4-methyl-2-oxopentanoate + Thiamine diphosphate <-> CO(2) + 3-Methyl-1-hydroxybutyl-TPP  (intracellular)
   Genes: Bcenmc03_1216 or Bcenmc03_1217
   KEGG R07601

15. R07602 (MNXR60446_i), EC 1.2.4.4
   H(+) + [Dihydrolipoyllysine-residue (2-methylpropanoyl)transferase] S-(3-methylbutanoyl)dihydrolipoyllysine + Thiamine diphosphate <-> 3-Methyl-1-hydroxybutyl-TPP + Enzyme N6-(lipoyl)lysine  (intracellular)
   Genes: Bcenmc03_1216 or Bcenmc03_1217
   KEGG R07602

16. 3-methylbutanoyl-CoA:enzyme N6-(dihydrolipoyl)lysine S-(3-methylbutanoyl)transferase (MNXR15557_i), EC 2.3.1.168
   dihydrolipoylprotein + isovaleryl-CoA <-> CoA + [Dihydrolipoyllysine-residue (2-methylpropanoyl)transferase] S-(3-methylbutanoyl)dihydrolipoyllysine  (intracellular)
   Genes: Bcenmc03_1218
   KEGG R04097

17. (S)-Methylmalonate semialdehyde:NAD+ oxidoreductase (MNXR15472_i), EC 1.2.1.3
   H2O + NAD(+) + (S)-methylmalonate semialdehyde <-> 2 H(+) + NADH(2-) + methylmalonate(2-)  (intracellular)
   Genes: Bcenmc03_0148 or Bcenmc03_2422 or Bcenmc03_4086 or Bcenmc03_4998
   KEGG R03869

18. 3-Hydroxy-2-methylpropanoate:NAD+ oxidoreductase (MNXR2960_i), EC 1.1.1.31, 1.1.1.35
   3-hydroxy-2-isobutyrate + NAD(+) <-> H(+) + NADH(2-) + (S)-methylmalonate semialdehyde  (intracellular)
   Genes: Bcenmc03_2003 or Bcenmc03_3479 or Bcenmc03_5124 or Bcenmc03_5326 or Bcenmc03_5648 or MetaCyc_GHD9_3555_MONOMER or MetaCyc_GHD9_5207_MONOMER or MetaCyc_GHD9_5409_MONOMER
   KEGG R05066

19. L-Alanine:3-oxopropanoate aminotransferase (MNXR6030_i), EC 2.6.1.18
   L-alanine zwitterion + (S)-methylmalonate semialdehyde <-> (S)-3-aminoisobutyric acid zwitterion + pyruvate  (intracellular)
   Genes: Bcenmc03_3204
   KEGG R04187

20. L-3-amino-isobutanoate:2-oxoglutarate aminotransferase (MNXR30457_i), EC 2.6.1.22
   2-oxoglutarate + (S)-3-aminoisobutyric acid zwitterion <-> L-glutamate + (S)-methylmalonate semialdehyde  (intracellular)
   Genes: MetaCyc_GHD9_4987_MONOMER
   KEGG R04188

21. L-Valine:2-oxoglutarate aminotransferase (MNXR32586_i), EC 2.6.1.42, 2.6.1.6
   3-methyl-2-oxobutanoate + L-glutamate <-> L-valine zwitterion + 2-oxoglutarate  (intracellular)
   Genes: Bcenmc03_2660 or Bcenmc03_5661 or Bcenmc03_1879 or MetaCyc_GHD9_2732_MONOMER or MetaCyc_GHD9_5743_MONOMER
   KEGG R01214

22. L-Isoleucine:2-oxoglutarate aminotransferase (MNXR31743_i), EC 2.6.1.42, 2.6.1.67
   2-oxoglutarate + L-isoleucine zwitterion <-> (S)-3-methyl-2-oxovalerate + L-glutamate  (intracellular)
   Genes: Bcenmc03_2660 or Bcenmc03_5661 or MetaCyc_GHD9_2732_MONOMER or MetaCyc_GHD9_5743_MONOMER
   KEGG R02199

23. L-Isoleucine:oxygen oxidoreductase (deaminating) (MNXR5949_i), EC 1.4.3.2
   H2O + L-isoleucine zwitterion + dioxygen <-> NH4(+) + hydrogen peroxide + (S)-3-methyl-2-oxovalerate  (intracellular)
   Genes: Bcenmc03_2660 or Bcenmc03_5661
   KEGG R02197

24. L-leucine:NAD+ oxidoreductase (deaminating) (MNXR5732_i), EC 1.4.1.9
   H(+) + NADH(2-) + NH4(+) + 4-methyl-2-oxopentanoate <-> L-leucine zwitterion + H2O + NAD(+)  (intracellular)
   Genes: Bcenmc03_2660 or Bcenmc03_5661
   KEGG R01088

25. L-Leucine:2-oxoglutarate aminotransferase (MNXR31792_i), EC 2.6.1.42, 2.6.1.6, 2.6.1.67
   4-methyl-2-oxopentanoate + L-glutamate <-> L-leucine zwitterion + 2-oxoglutarate  (intracellular)
   Genes: Bcenmc03_2660 or Bcenmc03_5661 or MetaCyc_GHD9_2732_MONOMER or MetaCyc_GHD9_5743_MONOMER
   KEGG R01090

26. L-Valine:NAD+ oxidoreductase(deaminating) (MNXR14818_i), EC 1.4.1.23, 1.4.1.9
   H(+) + NADH(2-) + NH4(+) + 3-methyl-2-oxobutanoate <-> L-valine zwitterion + H2O + NAD(+)  (intracellular)
   Genes: Bcenmc03_1879 or Bcenmc03_2660 or Bcenmc03_5661
   KEGG R01434

27. 3-Methylcrotonoyl-CoA:carbon-dioxide ligase (ADP-forming) (MNXR35990_i), EC 6.4.1.4
   H(+) + ADP + phosphate + 3-methylglutaconyl-CoA <-> ATP + 3-methylbut-2-enoyl-CoA + bicarbonate  (intracellular)
   Genes: Bcenmc03_5033 or Bcenmc03_5035
   KEGG R04138

28. 3-Hydroxyisopentyl-CoA hydro-lyase (MNXR5605_i), EC 4.2.1.17
   H2O + 3-methylbut-2-enoyl-CoA <-> 3-hydroxyisovaleryl-CoA  (intracellular)
   Genes: Bcenmc03_0516 or Bcenmc03_2926 or Bcenmc03_6834 or Bcenmc03_6879
   KEGG R04137

29. 3-methylbutanoyl-CoA:(acceptor) 2,3-oxidoreductase (MNXR54968_i), EC 1.3.8.4, 1.3.8.7, 1.3.99.10, 1.3.99.3
   H(+) + isovaleryl-CoA + FAD <-> H(+) + FADH2 + 3-methylbut-2-enoyl-CoA  (intracellular)
   Genes: Bcenmc03_5032 or Bcenmc03_1641 or Bcenmc03_3304 or Bcenmc03_4269 or Bcenmc03_4335 or Bcenmc03_6507 or Bcenmc03_6654 or Bcenmc03_6853
   KEGG R04095

30. (2S,3S)-3-Hydroxy-2-methylbutanoyl-CoA hydro-liase (MNXR1873_i), EC 4.2.1.17
   H2O + 2-methylbut-2-enoyl-CoA <-> (2S,3S)-3-hydroxy-2-methylbutanoyl-CoA(4-)  (intracellular)
   Genes: Bcenmc03_0516 or Bcenmc03_2926 or Bcenmc03_6834 or Bcenmc03_6879
   KEGG R04204

31. (S)-3-Hydroxyisobutyryl-CoA hydro-lyase (MNXR32870_i), EC 4.2.1.17
   H2O + methacrylyl-CoA <-> (S)-3-hydroxyisobutyryl-CoA  (intracellular)
   Genes: Bcenmc03_0516 or Bcenmc03_2926 or Bcenmc03_6834 or Bcenmc03_6879
   KEGG R04224

32. 2-methylpropanoyl-CoA:(acceptor) 2,3-oxidoreductase (MNXR59384_i), EC 1.3.8.1, 1.3.8.7, 1.3.99.-, 1.3.99.12
   AH2 + methacrylyl-CoA <-> isobutyryl-CoA + an oxidized electron acceptor  (intracellular)
   Genes: Bcenmc03_1641 or Bcenmc03_3304 or Bcenmc03_4269 or Bcenmc03_4335 or Bcenmc03_6507 or Bcenmc03_6654 or Bcenmc03_6853
   KEGG R02661

33. (S)-2-methylbutanoyl-CoA:acceptor 2,3-oxidoreductase (MNXR57763_i), EC 1.3.8.1, 1.3.8.7, 1.3.99.12, 1.3.99.2, 1.3.99.3
   AH2 + 2-methylbut-2-enoyl-CoA <-> 2-methylbutanoyl-CoA + an oxidized electron acceptor  (intracellular)
   Genes: Bcenmc03_1641 or Bcenmc03_3304 or Bcenmc03_4269 or Bcenmc03_4335 or Bcenmc03_6507 or Bcenmc03_6654 or Bcenmc03_6853
   KEGG R03172

Genes: Bcenmc03_1219, Bcenmc03_1486, Bcenmc03_2153, Bcenmc03_1484, Bcenmc03_1485, Bcenmc03_1216, Bcenmc03_1217, Bcenmc03_1218, Bcenmc03_1861, Bcenmc03_1862, Bcenmc03_1863, Bcenmc03_2154, Bcenmc03_2155, Bcenmc03_6874, Bcenmc03_6875, Bcenmc03_6877, Bcenmc03_0514, Bcenmc03_1814, Bcenmc03_1927, Bcenmc03_2783, Bcenmc03_6708, Bcenmc03_6768, Bcenmc03_6898, Bcenmc03_1664, Bcenmc03_2980, Bcenmc03_4804, MetaCyc_GHD9_3054_MONOMER, Bcenmc03_1443, Bcenmc03_1444, Bcenmc03_5034, Bcenmc03_5776, Bcenmc03_5033, Bcenmc03_5035, Bcenmc03_0516, Bcenmc03_2926, Bcenmc03_6834, Bcenmc03_6879, Bcenmc03_5032, Bcenmc03_1641, Bcenmc03_3304, Bcenmc03_4269, Bcenmc03_4335, Bcenmc03_6507, Bcenmc03_6654, Bcenmc03_6853, Bcenmc03_2660, Bcenmc03_5661, Bcenmc03_1879, MetaCyc_GHD9_2732_MONOMER, MetaCyc_GHD9_5743_MONOMER, Bcenmc03_2746, Bcenmc03_0148, Bcenmc03_2422, Bcenmc03_4086, Bcenmc03_4998, Bcenmc03_1410, Bcenmc03_3203, Bcenmc03_3478, Bcenmc03_5325, Bcenmc03_2003, Bcenmc03_3479, Bcenmc03_5124, Bcenmc03_5326, Bcenmc03_5648, MetaCyc_GHD9_3555_MONOMER, MetaCyc_GHD9_5207_MONOMER, MetaCyc_GHD9_5409_MONOMER, Bcenmc03_3204, MetaCyc_GHD9_4987_MONOMER